One subsystem of Gut microbiome atlas model msp_1403, a genome-scale metabolic model of Blautia sp. 2789STDY5834862 (metagenomic species pangenome msp_1403): 9 reactions.
The model file names no subsystems; reactions are grouped by the subsystem or pathway that their identifiers have in BiGG, VMH, KEGG or MetaCyc, so a group may be only a fragment of its pathway.

1. ATP:D-ribose 5-phosphotransferase, EC 2.7.1.15
   ATP + D-Ribose -> ADP + ribose-5-phosphate  (cytosol)

2. ATP:D-ribose-5-phosphate pyrophosphotransferase, EC 2.7.6.1
   ATP + ribose-5-phosphate -> AMP + PRPP  (cytosol)

3. D-Ribose-5-phosphate ketol-isomerase, EC 5.3.1.6
   ribose-5-phosphate <-> D-Ribulose5-phosphate  (cytosol)

4. D-Ribulose-5-phosphate 3-epimerase, EC 5.1.3.1
   D-Ribulose5-phosphate <-> D-Xylulose5-phosphate  (cytosol)

5. D-Ribose 1,5-phosphomutase, EC 5.4.2.2, 5.4.2.7
   Ribose 1-phosphate <-> ribose-5-phosphate  (cytosol)

6. Sedoheptulose-7-phosphate:D-glyceraldehyde-3-phosphate, EC 2.2.1.1
   Glyceraldehyde3-phosphate + Sedoheptulose7-phosphate -> ribose-5-phosphate + D-Xylulose5-phosphate  (cytosol)

7. Sedoheptulose-7-phosphate:D-glyceraldehyde-3-phosphate, EC 2.2.1.2
   Glyceraldehyde3-phosphate + Sedoheptulose7-phosphate <-> D-fructose-6-phosphate + D-Erythrose4-phosphate  (cytosol)

8. 6-Phospho-D-glucono-1,5-lactone lactonohydrolase, EC 3.1.1.31
   H2O + 6-phospho-D-glucono-1-5-lactone -> H+ + 6-Phospho-D-gluconate  (cytosol)

9. Deoxyribokinase, EC 2.7.1.15
   ADP + deoxyribose-5-phosphate <-> ATP + Thyminose  (cytosol)

Subsystem: Pentose phosphate pathway